One subsystem of JB_bin_3_pep (JianfengLiu1/Biohydrogen_GEMs_iMeta), a genome-scale metabolic model of an organism or community that the file does not name: 3 reactions and 4 genes.
The model file names no subsystems; reactions are grouped by the subsystem or pathway that their identifiers have in BiGG, VMH, KEGG or MetaCyc, so a group may be only a fragment of its pathway.

- 2-Inosose + ATP -> ADP + Dihydroxyacetone phosphate + 2 H+ + Malonate semialdehyde in the cytosol. Inositol catabolic reactions  lumped, encoded by JB_bin_3_GM002151 and JB_bin_3_GM002153.
- Alpha L Arabinan + 3 H2O -> 3 L-Arabinose in the extracellular space. Alpha N arabinofuranosidase, encoded by JB_bin_3_GM000908.
- Dextrin + 2 H2O -> 2 D-Glucose in the cytosol. Maltodextrin glucosidase  dextrin, encoded by JB_bin_3_GM000627.

Subsystem: Carbohydrates and related molecules